# Sulfur cycle - Amaranthus tricolor (tampala)
KEGG pathway atri01320
Organism: Amaranthus tricolor (tampala) (Eukaryotes > Plants > Eudicots > Amaranth family)
Genes are placed on KEGG's reference pathway by orthology. The organism may not use every step.
Class: Pathway map

## Assimilatory sulfate reduction, plants, sulfate => H2S (module M00987, complete in this genome)
Step 1: Sulfate => Adenylyl sulfate. ATP + Sulfate <=> Diphosphate + Adenylyl sulfate (R00529, EC 2.7.7.4). Catalysed by 3'-phosphoadenosine 5'-phosphosulfate synthase: 130810356, 130825242.
Step 2: Adenylyl sulfate => Sulfite. AMP + Sulfite + Glutathione disulfide <=> Adenylyl sulfate + 2 Glutathione (R05717, EC 1.8.4.9). Catalysed by adenylyl-sulfate reductase (glutathione): 130815262, 130824094.
Step 3: Sulfite => Hydrogen sulfide. Hydrogen sulfide + 6 Oxidized ferredoxin + 3 H2O <=> Sulfite + 6 Reduced ferredoxin + 6 H+ (R00859, EC 1.8.7.1). Catalysed by sulfite reductase (ferredoxin): 130797366, 130817429.

## Further reactions
  Adenylyl sulfate => 3'-Phosphoadenylyl sulfate. ATP + Adenylyl sulfate <=> ADP + 3'-Phosphoadenylyl sulfate (R00509, EC 2.7.1.25). Catalysed by adenylylsulfate kinase: 130807704, 130821025, 130825125; 3'-phosphoadenosine 5'-phosphosulfate synthase: 130810356, 130825242.
  Hydrogen sulfide => L-Cysteine. O-Acetyl-L-serine + Hydrogen sulfide <=> L-Cysteine + Acetate (R00897, EC 2.5.1.47). Catalysed by cysteine synthase: 130797253, 130797254, 130797256, 130797257, 130817768, 130817802, 130818083, 130825772; L-3-cyanoalanine synthase/ cysteine synthase: 130811333.

## Modules complete in this genome
  Cysteine biosynthesis, serine => cysteine (M00021)
  Assimilatory sulfate reduction, plants, sulfate => H2S (M00987)
